Reactions with no subsystem in Thiobacillus denitrificans (strain ATCC 25259) (part 5 of 5)
Subsystem of Path2Models BMID000000140275, a genome-scale metabolic model of Thiobacillus denitrificans (strain ATCC 25259). It holds 652 reactions and 429 genes.

- peptidylproline (ω = 180) ⇌ peptidylproline (ω = 0) in the intracellular. MNXR49336_i (EC 5.2.1.8), encoded by MetaCyc_GHWG_601_MONOMER or MetaCyc_GHWG_1000_MONOMER or MetaCyc_GHWG_1704_MONOMER or MetaCyc_GHWG_1902_MONOMER or MetaCyc_GHWG_2329_MONOMER or MetaCyc_GHWG_1947_MONOMER or MetaCyc_GHWG_2093_MONOMER or MetaCyc_GHWG_2200_MONOMER.
- a DNA segment ⇌ a DNA segment in reverse orientation in the intracellular. MNXR24194_i (EC 5.99.1.-), encoded by MetaCyc_GHWG_1347_MONOMER or MetaCyc_GHWG_1602_MONOMER or MetaCyc_GHWG_2245_MONOMER.
- GlcNAc-1,6-anhMurNAc-L-Ala-γ-D-Glu-DAP-D-Ala + H2O ⇌ N-acetyl-β-D-glucosamine(anhydrous)-N-acetylmuramate + L-alanyl-gamma-D-glutamyl-meso-diaminopimelate-D-alanine in the intracellular. MNXR24228_i (EC 3.5.1.28), encoded by MetaCyc_GHWG_797_MONOMER or MetaCyc_GHWG_1548_MONOMER.
- N-acetyl-beta-D-glucosamine + 1,6-anhydro-N-acetyl-beta-muramate ⇌ N-acetyl-β-D-glucosamine(anhydrous)-N-acetylmuramate + H2O in the intracellular. MNXR63890_i (EC 3.2.1.52), encoded by MetaCyc_GHWG_748_MONOMER.
- a 23S rRNA pseudouridine955/2504/2580 ⇌ a 23S rRNA uridine955/2504/2580 in the intracellular. MNXR21745_i (EC 5.4.99.24), encoded by MetaCyc_GHWG_443_MONOMER or MetaCyc_GHWG_831_MONOMER or MetaCyc_GHWG_874_MONOMER or MetaCyc_GHWG_1593_MONOMER.
- 2'-deoxynucleoside 5'-phosphate (0) + ADP ⇌ ATP + deoxyribonucleoside in the intracellular. MNXR36219_i (EC 2.7.1.145), encoded by MetaCyc_GHWG_2098_MONOMER.
- N(6)-acetyl-L-lysine zwitterion + a deacetylated histone ⇌ an acetylated histone in the intracellular. MNXR19964_i (EC 3.5.1.98), encoded by MetaCyc_GHWG_2071_MONOMER.
- limit dextrin ⇌ a limit dextrin with short branches in the intracellular. MNXR63669_i (EC 2.4.1.25), encoded by MetaCyc_GHWG_1202_MONOMER or MetaCyc_GHWG_2105_MONOMER.
- beta-D-glucose + a debranched limit dextrin ⇌ a limit dextrin with short branches + H2O in the intracellular. MNXR19762_i (EC 3.2.1.33), no gene assigned.
- cleaved repressor LexA ⇌ repressor LexA in the intracellular. MNXR19906_i (EC 3.4.21.88), encoded by MetaCyc_GHWG_1512_MONOMER.
- CMP + H2O ⇌ cytidine + phosphate in the intracellular. RXN-14026, no gene assigned.
- a pseudouridine2605 in 23S rRNA ⇌ a 23S rRNA uridine2605 in the intracellular. MNXR9199_i (EC 5.4.99.22), encoded by MetaCyc_GHWG_443_MONOMER or MetaCyc_GHWG_831_MONOMER or MetaCyc_GHWG_874_MONOMER or MetaCyc_GHWG_1287_MONOMER.
- a (R)-3-hydroxylignoceroyl-[acp] ⇌ a trans-tetracos-2-enoyl-[acp] + H2O in the intracellular. MNXR24544_i (EC 2.3.1.-), no gene assigned.
- H2O + 1,6-anhydro-N-acetyl-beta-muramate + ATP ⇌ H(+) + N-acetyl-beta-muramate 6-phosphate + ADP in the intracellular. ATP:1,6-anhydro-N-acetylmuramate 6-phosphotransferase (EC 2.7.1.170), encoded by MetaCyc_GHWG_465_MONOMER. KEGG R09640.
- H2O + limit dextrin ⇌ alpha-maltotetraose + a debranched limit dextrin in the intracellular. MNXR63884_i (EC 3.2.1.33), no gene assigned.
- alpha-D-glucose 1-phosphate(2-) ⇌ a debranched limit dextrin + phosphate in the intracellular. MNXR37839_i (EC 2.4.1.1), encoded by MetaCyc_GHWG_544_MONOMER or MetaCyc_GHWG_2102_MONOMER.
- beta-D-glucose + alpha-maltotetraose ⇌ alpha-maltotriose + beta-maltose in the intracellular. MNXR39730_i (EC 2.4.1.25), encoded by MetaCyc_GHWG_1202_MONOMER or MetaCyc_GHWG_2105_MONOMER.
- linear maltodextrin + alpha-D-glucose ⇌ linear maltodextrin + beta-maltose in the intracellular. MNXR62566_i (EC 2.4.1.25), encoded by MetaCyc_GHWG_1202_MONOMER or MetaCyc_GHWG_2105_MONOMER.
- linear maltodextrin + phosphate ⇌ linear maltodextrin + alpha-D-glucose 1-phosphate(2-) in the intracellular. 1,4-alpha-D-Glucan:orthophosphate alpha-D-glucosyltransferase (EC 2.4.1.1), encoded by MetaCyc_GHWG_544_MONOMER or MetaCyc_GHWG_2102_MONOMER. KEGG R01821, R06050.
- linear maltodextrin ⇌ a maltooligosyl-trehalose in the intracellular. MNXR61837_i (EC 5.4.99.15), encoded by MetaCyc_GHWG_1202_MONOMER.
- alpha,alpha-trehalose + linear maltodextrin ⇌ a maltooligosyl-trehalose in the intracellular. MNXR61690_i (EC 3.2.1.141), encoded by MetaCyc_GHWG_1200_MONOMER or MetaCyc_GHWG_1201_MONOMER.
- starch + H2O ⇌ D-glucopyranose + linear maltodextrin + beta-maltose in the intracellular. MNXR62565_i (EC 3.2.1.-), encoded by MetaCyc_GHWG_1200_MONOMER or MetaCyc_GHWG_1201_MONOMER.
- H2O + glycogen ⇌ linear maltodextrin in the intracellular. MNXR63227_i (EC 3.2.1.68), encoded by MetaCyc_GHWG_1201_MONOMER.
- H2O + alpha-maltotriose ⇌ beta-maltose + alpha-D-glucose in the intracellular. MNXR39720_i (EC 3.2.1.20), encoded by MetaCyc_GHWG_1200_MONOMER.
- beta-D-glucose + alpha-maltoheptaose ⇌ alpha-maltohexaose + beta-maltose in the intracellular. MNXR39733_i, encoded by MetaCyc_GHWG_1202_MONOMER.
- starch + H2O ⇌ glucose + beta-maltose in the intracellular. MNXR61672_i (EC 3.2.1.1), encoded by MetaCyc_GHWG_1200_MONOMER or MetaCyc_GHWG_1201_MONOMER.
- H2O + alpha-D-glucose ⇌ alpha-maltohexaose + alpha-D-glucose in the intracellular. MNXR61734_i (EC 3.2.1.1, 3.2.1.98), encoded by MetaCyc_GHWG_1200_MONOMER or MetaCyc_GHWG_1201_MONOMER.
- ADP + alpha-D-glucose ⇌ ADP-D-glucose + alpha-D-glucose in the intracellular. MNXR61972_i (EC 2.4.1.21), encoded by MetaCyc_GHWG_2103_MONOMER.
- a long-linear glucan + alpha-D-glucose ⇌ a short glucan in the intracellular. MNXR22483_i (EC 2.4.1.25), encoded by MetaCyc_GHWG_1202_MONOMER or MetaCyc_GHWG_2105_MONOMER.
- H2O + a long-linear glucan ⇌ a short glucan in the intracellular. MNXR22480_i (EC 3.2.1.1), encoded by MetaCyc_GHWG_1200_MONOMER or MetaCyc_GHWG_1201_MONOMER.
- alpha-D-glucose ⇌ glycogen in the intracellular. MNXR61970_i (EC 2.4.1.18), encoded by MetaCyc_GHWG_2104_MONOMER.
- glycogen ⇌ a glucosylated glycogenin in the intracellular. MNXR22897_i (EC 2.4.1.18), no gene assigned.
- limit dextrin + alpha-D-glucose 1-phosphate(2-) ⇌ glycogen + phosphate in the intracellular. MNXR61973_i (EC 2.4.1.1), encoded by MetaCyc_GHWG_544_MONOMER or MetaCyc_GHWG_2102_MONOMER.
- alpha-maltotetraose + alpha-D-glucose 1-phosphate(2-) ⇌ glycogen + phosphate in the intracellular. MNXR37145_i (EC 2.4.1.1), encoded by MetaCyc_GHWG_544_MONOMER or MetaCyc_GHWG_2102_MONOMER.
- alpha-D-glucose ⇌ starch in the intracellular. MNXR63373_i (EC 2.4.1.18), encoded by MetaCyc_GHWG_2104_MONOMER.
- starch + H2O ⇌ a large-branched glucan in the intracellular. MNXR22478_i (EC 3.2.1.1), encoded by MetaCyc_GHWG_1200_MONOMER or MetaCyc_GHWG_1201_MONOMER.
- phosphate + alpha-D-glucose ⇌ alpha-D-glucose 1-phosphate(2-) + alpha-D-glucose in the intracellular. MNXR63885_i (EC 2.4.1.1), encoded by MetaCyc_GHWG_544_MONOMER or MetaCyc_GHWG_2102_MONOMER.
- H2O + alpha-D-glucose ⇌ alpha-maltopentaose + alpha-D-glucose in the intracellular. MNXR61869_i (EC 3.2.1.1), encoded by MetaCyc_GHWG_1200_MONOMER or MetaCyc_GHWG_1201_MONOMER.
- a long-linear glucan + phosphate ⇌ a long-linear glucan + alpha-D-glucose 1-phosphate(2-) in the intracellular. MNXR37629_i (EC 2.4.1.1), encoded by MetaCyc_GHWG_544_MONOMER or MetaCyc_GHWG_2102_MONOMER.
- a linear malto-oligosaccharide + phosphate ⇌ a linear malto-oligosaccharide + alpha-D-glucose 1-phosphate(2-) in the intracellular. MNXR37560_i (EC 2.4.1.1), encoded by MetaCyc_GHWG_544_MONOMER or MetaCyc_GHWG_2102_MONOMER.
- alpha-maltotriose + alpha-D-glucose 1-phosphate(2-) ⇌ alpha-maltotetraose + phosphate in the intracellular. MNXR39737_i (EC 2.4.1.1), encoded by MetaCyc_GHWG_544_MONOMER or MetaCyc_GHWG_2102_MONOMER.
- beta-D-glucose 1-phosphate(2-) ⇌ alpha-D-glucose 1-phosphate(2-) in the intracellular. MNXR37313_i, no gene assigned.
- H(+) + alpha,alpha-trehalose 6-phosphate(2-) + ADP ⇌ alpha-D-glucose 6-phosphate(2-) + ADP-D-glucose in the intracellular. MNXR22870_i (EC 2.4.1.-), encoded by MetaCyc_GHWG_2677_MONOMER.
- H(+) + alpha-D-glucose 6-phosphate(2-) + GDP-D-glucose ⇌ H(+) + GDP(2-) + alpha,alpha-trehalose 6-phosphate(2-) in the intracellular. MNXR61575_i (EC 2.4.1.36), encoded by MetaCyc_GHWG_2677_MONOMER.
- adenosylcobinamide + GTP ⇌ adenosylcobinamide phosphate(1-) + GDP(2-) + H(+) in the intracellular. RXN-14063, no gene assigned.
- H(+) + a purine diphosphate + adenosylcobinamide phosphate(1-) ⇌ a purine triphosphate + adenosylcobinamide in the intracellular. MNXR61609_i (EC 2.7.1.156), encoded by MetaCyc_GHWG_2764_MONOMER.
- H(+) + adenosylcobinamide + ADP + phosphate ⇌ 1-amino-propan-2-ol + ATP + adenosylcobyrate in the intracellular. MNXR61842_i (EC 6.3.1.10), encoded by MetaCyc_GHWG_1071_MONOMER or MetaCyc_GHWG_2767_MONOMER.
- H(+) + guanosine 3',5'-bis(diphosphate) + AMP ⇌ ATP + GDP(2-) in the intracellular. MNXR55552_i (EC 2.7.6.5), encoded by MetaCyc_GHWG_484_MONOMER or MetaCyc_GHWG_1794_MONOMER.
- H2O + dGDP + an oxidized NrdH glutaredoxin-like protein ⇌ GDP(2-) + a reduced NrdH glutaredoxin-like protein in the intracellular. MNXR63988_i (EC 1.17.4.-), no gene assigned.
- H2O + dADP + an oxidized NrdH glutaredoxin-like protein ⇌ ADP + a reduced NrdH glutaredoxin-like protein in the intracellular. MNXR63987_i (EC 1.17.4.-), no gene assigned.
- CDP + an oxidized NrdH glutaredoxin-like protein ⇌ H2O + dCDP + a reduced NrdH glutaredoxin-like protein in the intracellular. MNXR62119_i (EC 1.17.4.-), no gene assigned.
- UDP + a reduced NrdH glutaredoxin-like protein ⇌ H2O + dUDP + an oxidized NrdH glutaredoxin-like protein in the intracellular. MNXR63986_i (EC 1.17.4.-), no gene assigned.
- H(+) + 2-O-(beta-D-glucosyl)-sn-glycerol 3-phosphate(2-) + ADP ⇌ ADP-D-glucose + sn-glycerol 3-phosphate(2-) in the intracellular. ADP-glucose:sn-glycerol-3-phosphate 2-b-D-glucosyltransferase (EC 2.4.1.213), encoded by MetaCyc_GHWG_2676_MONOMER. KEGG R05328.
- hexadecanedioyl-CoA: C37H60N7O19P3S + sn-glycerol 3-phosphate(2-) ⇌ CoA + 1-C16:0-DCA-2-LPA: C19H35O9P in the intracellular. RXN-13805, encoded by MetaCyc_GHWG_1582_MONOMER.
- sn-glycerol 1-phosphate(2-) + a diacylglycerol prolipoprotein ⇌ a prolipoprotein + sn-glycerol 3-phosphate(2-) in the intracellular. MNXR63856_i, encoded by MetaCyc_GHWG_2782_MONOMER.
- a prolipoprotein + H2O ⇌ a cleaved lipoprotein signal peptide + lipoprotein in the intracellular. MNXR61799_i (EC 3.4.23.36), encoded by MetaCyc_GHWG_1901_MONOMER.
- alpha-maltotriose + glucan ⇌ D-glucopyranose + glucan in the intracellular. MNXR62592_i (EC 2.4.1.25), encoded by MetaCyc_GHWG_1202_MONOMER or MetaCyc_GHWG_2105_MONOMER.
- a (R)-3-hydroxyarachidoyl-[acp] ⇌ a trans-eicos-2-enoyl-[acp] + H2O in the intracellular. MNXR24494_i (EC 2.3.1.-), no gene assigned.
- Leu-tRNA(Leu) + protein polypeptide chain ⇌ L-leucyl-protein + polynucleotide in the intracellular. L-Leucyl-tRNA:protein leucyltransferase (EC 2.3.2.6), encoded by MetaCyc_GHWG_2089_MONOMER. KEGG R03813.
- H2O + N-substituted aminoacyl-tRNA ⇌ an N-substituted amino acid + polynucleotide in the intracellular. MNXR61873_i (EC 3.1.1.29), encoded by MetaCyc_GHWG_393_MONOMER.
- protein polypeptide chain + Arg-tRNA(Arg) ⇌ tRNA(Arg) + a [protein]-L-arginine in the intracellular. MNXR61880_i (EC 2.3.2.8), encoded by MetaCyc_GHWG_2088_MONOMER.
- a cis-Δ3-decenoyl-[acp] ⇌ a trans-Δ2-decenoyl-[acp] in the intracellular. MNXR20037_i (EC 5.3.3.14), no gene assigned.
- H2O + 3-β-hydroxyandrost-5-en-17-one 3-sulfate ⇌ 3 H(+) + dehydroepiandrosterone + sulfate in the intracellular. MNXR38070_i (EC 3.1.6.2), encoded by MetaCyc_GHWG_309_MONOMER.
- H(+) + phenol + sulfate ⇌ aryl sulfate + H2O in the intracellular. aryl-sulfate sulfohydrolase (EC 3.1.6.1), encoded by MetaCyc_GHWG_309_MONOMER. KEGG R01243.
- H2O + an N-acetyl-D-galactosalaminyl-[glycoprotein] ⇌ Polysaccharide + N-acetyl-beta-D-galactosamine in the intracellular. MNXR62415_i (EC 3.2.1.52), encoded by MetaCyc_GHWG_748_MONOMER.
- H(+) + ADP + a protein-L-tyrosine phosphate ⇌ ATP + a [protein]-L-tyrosine in the intracellular. MNXR19561_i (EC 2.7.10.1, 2.7.10.2), encoded by MetaCyc_GHWG_286_MONOMER.
- H2O + a protein-L-tyrosine phosphate ⇌ a [protein]-L-tyrosine + phosphate in the intracellular. MNXR20666_i (EC 3.1.3.48), encoded by MetaCyc_GHWG_1595_MONOMER.
- H(+) + serine zwitterion + phosphate ⇌ H(+) + O-phosphonatooxyserine(2-) + H2O in the intracellular. MNXR56429_i (EC 3.1.3.3), encoded by MetaCyc_GHWG_2057_MONOMER.
- H2O + beta-D-GlcpNAc-(1->4)-beta-D-GlcpNAc-(1->4)-beta-D-GlcpNAc ⇌ N-acetyl-D-glucosamine + N,N'-diacetylchitobiose in the intracellular. MNXR62645_i (EC 3.2.1.52), encoded by MetaCyc_GHWG_748_MONOMER.
- an N-acetyl-β-D-hexosaminide + H2O ⇌ an N-acetyl-β-D-hexosamine + A in the intracellular. MNXR61712_i (EC 3.2.1.52), encoded by MetaCyc_GHWG_748_MONOMER.
- H(+) + dTDP + alpha-D-FucNAc4-(1->4)-beta-D-ManNAcA-(1->4)-D-GlcNAc-undecaprenyl diphosphate ⇌ beta-D-ManNAcA-(1->4)-alpha-D-GlcNAc-1-diphospho-ditrans,octacis-undecaprenol + dTDP-4-acetamido-4,6-dideoxy-D-galactose in the intracellular. MNXR61951_i (EC 2.4.1.-), no gene assigned.
- a protein with correct disulfide bonds ⇌ a protein with incorrect disulfide bonds in the intracellular. MNXR20038_i (EC 5.3.4.1), encoded by MetaCyc_GHWG_1458_MONOMER or MetaCyc_GHWG_2839_MONOMER.
- ATP + cob(I)yrinate a,c-diamide ⇌ adenosylcob(III)yrinate a,c-diamide + triphosphate(4-) in the intracellular. MNXR62102_i (EC 2.5.1.17), encoded by MetaCyc_GHWG_2769_MONOMER.
- sedoheptulose 7-phosphate(2-) ⇌ D-glycero-D-manno-heptose 7-phosphate in the intracellular. D-glycero-beta-D-manno-heptose-7-phosphate aldose-ketose-isomerase (EC 5.3.1.28), encoded by MetaCyc_GHWG_108_MONOMER. KEGG R09768.
- H(+) + D-glycero-beta-D-manno-heptose 1,7-bisphosphate + ADP ⇌ D-glycero-D-manno-heptose 7-phosphate + ATP in the intracellular. MNXR58824_i (EC 2.7.1.167), encoded by MetaCyc_GHWG_985_MONOMER.
- a peptidoglycan dimer (meso-diaminopimelate containing) + 2 H2O ⇌ a peptidoglycan with D,D cross-links (meso-diaminopimelate containing) + 2 D-alanine zwitterion + Undecaprenyl diphosphate in the intracellular. MNXR62348_i (EC 3.4.16.4), encoded by MetaCyc_GHWG_102_MONOMER or MetaCyc_GHWG_269_MONOMER or MetaCyc_GHWG_662_MONOMER.
- H(+) + a peptidoglycan with D,D cross-link (S. aureus) + 4 D-alanine zwitterion + Undecaprenyl diphosphate ⇌ 2 a peptidoglycan dimer (S. aureus) + 3 H2O in the intracellular. MNXR62278_i (EC 3.4.16.4), encoded by MetaCyc_GHWG_102_MONOMER or MetaCyc_GHWG_269_MONOMER or MetaCyc_GHWG_662_MONOMER.
- H(+) + a peptidoglycan dimer (S. aureus) + Undecaprenyl diphosphate ⇌ 2 undecaprenyldiphospho-N-acetyl-(N-acetylglucosaminyl)muramoyl-L-alanyl-D-isoglutaminyl-(glycyl)5-L-lysyl-D-alanyl-D-alanine in the intracellular. MNXR62347_i (EC 2.4.1.129), encoded by MetaCyc_GHWG_115_MONOMER or MetaCyc_GHWG_204_MONOMER or MetaCyc_GHWG_266_MONOMER.
- D-alanine zwitterion + a N-acetylglucosamine--N-acetylmuramyl-(tetrapeptide) pyrophosphoryl-undecaprenol ⇌ a lipid II + H2O in the intracellular. MNXR19851_i (EC 3.4.16.4), encoded by MetaCyc_GHWG_102_MONOMER or MetaCyc_GHWG_269_MONOMER or MetaCyc_GHWG_662_MONOMER.
- H(+) + a peptidoglycan with D,D cross-link (E. faecium) + 4 D-alanine zwitterion + Undecaprenyl diphosphate ⇌ 2 a peptidoglycan dimer (E. faeciums) + 3 H2O in the intracellular. MNXR62358_i (EC 3.4.16.4), encoded by MetaCyc_GHWG_102_MONOMER or MetaCyc_GHWG_269_MONOMER or MetaCyc_GHWG_662_MONOMER.
- H(+) + a peptidoglycan dimer (E. faeciums) + Undecaprenyl diphosphate ⇌ 2 N-acetylmuramoyl-L-alanyl-D-isoglutaminyl-N-(β-D-asparaginyl)-L-lysyl-D-alanyl-D-alanine-diphosphoundecaprenyl-N-acetylglucosamine in the intracellular. MNXR62357_i (EC 2.4.1.129), encoded by MetaCyc_GHWG_115_MONOMER or MetaCyc_GHWG_204_MONOMER or MetaCyc_GHWG_266_MONOMER.
- 4 H2O + 2 a peptidoglycan dimer (mycobacteria) ⇌ H(+) + a peptidoglycan with D,D cross-links (mycobacteria) + 4 D-alanine zwitterion + ω, mono-trans,octa-cis-decaprenyl diphosphate in the intracellular. MNXR21182_i, encoded by MetaCyc_GHWG_204_MONOMER.
- H(+) + ω, mono-trans,octa-cis-decaprenyl diphosphate + a peptidoglycan dimer (mycobacteria) ⇌ 2 N-acetylglucosamine--N-acetylmuramyl-(pentapeptide) pyrophosphoryl-decaprenol in the intracellular. MNXR21372_i (EC 2.4.1.-), encoded by MetaCyc_GHWG_204_MONOMER.
- 4 H2O + 2 a peptidoglycan dimer (mycobacteria) ⇌ H(+) + a peptidoglycan with L,D cross-links (mycobacteria) + 4 D-alanine zwitterion + ω, mono-trans,octa-cis-decaprenyl diphosphate in the intracellular. MNXR21181_i, no gene assigned.
- undecaprenyldiphosphonato-N-acetyl-(N-acetylglucosaminyl)muramoyl-L-alanyl-gamma-D-glutamyl-L-lysyl-D-alanyl-D-alanine + peptidoglycan ⇌ peptidoglycan + Undecaprenyl diphosphate in the intracellular. MNXR61525_i (EC 2.4.1.129), encoded by MetaCyc_GHWG_115_MONOMER or MetaCyc_GHWG_204_MONOMER or MetaCyc_GHWG_266_MONOMER.
- H(+) + a peptidoglycan dimer (tetrapeptide) + Undecaprenyl diphosphate ⇌ 2 N-acetylmuramoyl-L-alanyl-D-isoglutaminyl-N-(β-D-asparaginyl)-L-lysyl-D-alanine-diphosphoundecaprenyl-N-acetylglucosamine in the intracellular. MNXR62355_i (EC 2.4.1.129), encoded by MetaCyc_GHWG_115_MONOMER or MetaCyc_GHWG_204_MONOMER or MetaCyc_GHWG_266_MONOMER.
- H(+) + a peptidoglycan dimer (meso-diaminopimelate containing) + Undecaprenyl diphosphate ⇌ 2 N-acetylmuramoyl-L-alanyl-D-glutamyl-meso-2,6-diaminopimelyl-D-alanyl-D-alanine-diphosphoundecaprenyl-N-acetylglucosamine in the intracellular. MNXR63920_i (EC 2.4.1.129), encoded by MetaCyc_GHWG_2555_MONOMER or MetaCyc_GHWG_115_MONOMER or MetaCyc_GHWG_204_MONOMER or MetaCyc_GHWG_266_MONOMER.
- H(+) + GMP(3-) + adenosylcobalamin 5'-phosphate ⇌ adenosylcobinamide-GDP + alpha-ribazole 5'-phosphate(2-) in the intracellular. MNXR11325_i (EC 2.7.8.26), encoded by MetaCyc_GHWG_2761_MONOMER.
- a tRNA pseudouridine38-40 ⇌ a tRNA uridine38-40 in the intracellular. MNXR48354_i (EC 5.4.99.12), encoded by MetaCyc_GHWG_673_MONOMER or MetaCyc_GHWG_1959_MONOMER.
- a DNA containing pyrimidine dimer + H2O ⇌ a DNA containing abasic site in the intracellular. MNXR61737_i (EC 3.2.2.17), encoded by MetaCyc_GHWG_1233_MONOMER.
- a 3'-terminal unsaturated sugar + a 5'-phosphopolynucleotide ⇌ a DNA containing abasic site in the intracellular. MNXR20028_i (EC 4.2.99.18), encoded by MetaCyc_GHWG_2067_MONOMER or MetaCyc_GHWG_257_MONOMER.
- (6R)-5,10-methenyltetrahydrofolate + ADP + phosphate ⇌ (6S)-5-formyltetrahydrofolate(2-) + ATP in the intracellular. MNXR2316_i (EC 6.3.3.2), encoded by MetaCyc_GHWG_2775_MONOMER.
- H2O + 4-coumaroyl-CoA ⇌ 3-(4-hydroxyphenyl)-3-hydroxy-propionyl-CoA in the intracellular. MNXR21330_i (EC 4.2.1.17), encoded by MetaCyc_GHWG_2722_MONOMER.
- a cis-2-enoyl-CoA + H2O ⇌ a (3R)-3-hydroxyacyl-CoA in the intracellular. MNXR22956_i (EC 4.2.1.17), encoded by MetaCyc_GHWG_2722_MONOMER.
- a 3' half-tRNA molecule with a hydroxyl on its 5' end ⇌ a ligated tRNA in the intracellular. MNXR24190_i (EC 6.5.1.-), encoded by MetaCyc_GHWG_1030_MONOMER.
- 10-formyltetrahydrofolate-4a-carbinolamine: C20H21N7O8 ⇌ q-10-formyldihydrofolate: C20H19N7O7 + H2O in the intracellular. RXN-13908, encoded by MetaCyc_GHWG_1884_MONOMER.
- H2O + myo-inositol monophosphate ⇌ myo-inositol + phosphate in the intracellular. MNXR37344_i (EC 3.1.3.25), encoded by MetaCyc_GHWG_161_MONOMER or MetaCyc_GHWG_1188_MONOMER.
- H2O + 1D-myo-inositol 6-phosphate(2-) ⇌ myo-inositol + phosphate in the intracellular. MNXR58022_i (EC 3.1.3.25), no gene assigned.
- myo-inositol + phosphate ⇌ 1D-myo-inositol (5)-monophosphate + H2O in the intracellular. MNXR62244_i (EC 3.1.3.25), no gene assigned.
- H2O + 1D-myo-inositol (2) monophosphate ⇌ myo-inositol + phosphate in the intracellular. MNXR63326_i, no gene assigned.
- H2O + Asn-tRNA(Asn) ⇌ 2 H(+) + L-asparagine zwitterion + tRNA(Asn) in the intracellular. MNXR62606_i (EC 3.1.1.29), encoded by MetaCyc_GHWG_393_MONOMER.
- an AP(apurinic or apyrimidinic) site created by glycosylic bond cleavage ⇌ a damaged DNA (purine or pyrimidine) in the intracellular. MNXR24139_i (EC 3.2.2.23), encoded by MetaCyc_GHWG_386_MONOMER.
- H2O + adenosylcobalamin 5'-phosphate ⇌ adenosylcobalamin + phosphate in the intracellular. MNXR9339_i (EC 3.1.3.73), encoded by MetaCyc_GHWG_2762_MONOMER.
- (S)-4,5-dihydroxypentane-2,3-dione ⇌ (2S,4S)-2-methyl-2,4-dihydroxydihydrofuran-3-one in the intracellular. MNXR20792_i, no gene assigned.
- H2O + (2S,4S)-2-methyl-2,4-dihydroxydihydrofuran-3-one ⇌ (2S,4S)-2-methyl-2,3,3,4-tetrahydroxytetrahydrofuran in the intracellular. MNXR20794_i, no gene assigned.
- (S)-4,5-dihydroxypentane-2,3-dione ⇌ (2R,4S)-2-methyl-2,4-dihydroxydihydrofuran-3-one in the intracellular. MNXR62124_i, no gene assigned.
- H2O + (2R,4S)-2-methyl-2,4-dihydroxydihydrofuran-3-one ⇌ (2R,4S)-2-methyltetrahydrofuran-2,3,3,4-tetrol in the intracellular. MNXR62125_i, no gene assigned.
- a DNA containing a apyrimidinic site ⇌ a damaged DNA pyrimidine in the intracellular. MNXR24138_i (EC 4.2.99.18), encoded by MetaCyc_GHWG_2067_MONOMER or MetaCyc_GHWG_257_MONOMER.
- H(+) + fatty acid anion + phosphate ⇌ acyl monophosphate + H2O in the intracellular. Acyl phosphate phosphohydrolase (EC 3.6.1.7), encoded by MetaCyc_GHWG_880_MONOMER. KEGG R00539.
- a tRNA pseudouridine32 ⇌ a tRNA uridine32 in the intracellular. MNXR9193_i (EC 5.4.99.28), encoded by MetaCyc_GHWG_443_MONOMER or MetaCyc_GHWG_831_MONOMER or MetaCyc_GHWG_874_MONOMER.
- AMP + RNase II substrate with no poly-A tail ⇌ RNase II poly-A substrate mRNA in the intracellular. MNXR24324_i (EC 3.1.13.1), encoded by MetaCyc_GHWG_2625_MONOMER.
- a 23S rRNA pseudouridine2457 ⇌ a 23S rRNA uridine2457 in the intracellular. MNXR9197_i (EC 5.4.99.20), encoded by MetaCyc_GHWG_443_MONOMER or MetaCyc_GHWG_831_MONOMER or MetaCyc_GHWG_874_MONOMER.
- a 23S rRNA pseudouridine2604 ⇌ a uridine2604 in 23S rRNA in the intracellular. MNXR9198_i (EC 5.4.99.21), encoded by MetaCyc_GHWG_443_MONOMER or MetaCyc_GHWG_831_MONOMER or MetaCyc_GHWG_874_MONOMER.
- a 23S rRNA pseudouridine1911/1915/1917 ⇌ a 23S rRNA uridine1911/1915/1917 in the intracellular. MNXR21744_i (EC 5.4.99.23), encoded by MetaCyc_GHWG_443_MONOMER or MetaCyc_GHWG_831_MONOMER or MetaCyc_GHWG_874_MONOMER.
- H(+) + pyruvate + isothiocyanic acid ⇌ H(+) + 3-mercaptopyruvate + hydrogen cyanide in the intracellular. 3-mercaptopyruvate:cyanide sulfurtransferase (EC 2.8.1.2), encoded by MetaCyc_GHWG_2539_MONOMER. KEGG R03106.
- H(+) + UDP-N-acetylmuramoyl-L-alanyl-D-gamma-glutamyl-meso-2,6-diaminoheptanedioate(4-) + ADP + phosphate ⇌ ATP + UDP-N-acetyl-alpha-D-muramate + L-Ala-D-Glu-meso-A2pm in the intracellular. MNXR56026_i (EC 6.3.2.-), encoded by MetaCyc_GHWG_2622_MONOMER.
- H(+) + UDP-N-acetylmuramoyl-L-alanyl-gamma-D-glutamyl-L-lysyl-D-alanyl-D-alanine(3-) + ADP + phosphate ⇌ ATP + D-alanyl-D-alanine + UDP-N-acetylmuramoyl-L-alanyl-D-gamma-glutamyl-L-lysine(3-) in the intracellular. MNXR26369_i (EC 6.3.2.10), encoded by MetaCyc_GHWG_117_MONOMER.
- double-stranded DNA ⇌ a 5'-phosphooligonucleotide in the intracellular. MNXR63859_i (EC 3.1.11.5), encoded by MetaCyc_GHWG_33_MONOMER or MetaCyc_GHWG_34_MONOMER.
- ATP + protein polypeptide chain ⇌ a phosphoprotein + ADP in the intracellular. ATP:protein phosphotransferase (EC 2.7.1.13, 2.7.11.1, 2.7.11.10, 2.7.11.11, 2.7.11.12, 2.7.11.13, 2.7.11.17, 2.7.11.21, 2.7.11.22, 2.7.11.24, 2.7.11.25, 2.7.11.30, 2.7.11.8, 2.7.11.9, 2.7.12.1, 2.7.12.2), encoded by MetaCyc_GHWG_59_MONOMER or MetaCyc_GHWG_488_MONOMER or MetaCyc_GHWG_544_MONOMER or MetaCyc_GHWG_1261_MONOMER or MetaCyc_GHWG_1734_MONOMER or MetaCyc_GHWG_1985_MONOMER. KEGG R00162.
- ADP + single-stranded DNA + phosphate ⇌ a supercoiled duplex DNA + ATP in the intracellular. MNXR63871_i, encoded by MetaCyc_GHWG_918_MONOMER or MetaCyc_GHWG_1022_MONOMER or MetaCyc_GHWG_1335_MONOMER or MetaCyc_GHWG_2499_MONOMER.
- a (R)-3-hydroxycerotoyl-[acp] ⇌ a trans-hexacos-2-enoyl-[acp] + H2O in the intracellular. MNXR20822_i (EC 2.3.1.-), no gene assigned.
- single-stranded DNA ⇌ a short RNA Segment in the intracellular. MNXR63873_i (EC 2.7.7.-), encoded by MetaCyc_GHWG_2436_MONOMER.
- glycolaldehyde + 2-amino-6-(hydroxymethyl)-7,8-dihydropteridin-4-ol ⇌ 7,8-dihydromonapterin in the intracellular. MNXR62226_i (EC 4.1.2.25), encoded by MetaCyc_GHWG_2430_MONOMER.
- a DNA containing 6-O-methylguanine + peptidyl-cysteine ⇌ DNA (without 6-O-methylguanine) + a protein-S-methyl-L-cysteine in the intracellular. MNXR61487_i (EC 2.1.1.63), encoded by MetaCyc_GHWG_2426_MONOMER.
- H(+) + alpha-D-galactose 1-phosphate(2-) + ADP ⇌ ATP + alpha-D-galactose in the intracellular. MNXR20373_i (EC 2.7.1.6), no gene assigned.
- ATP + double-stranded DNA ⇌ a negatively supercoiled DNA + ADP + phosphate in the intracellular. MNXR61838_i (EC 5.99.1.3), encoded by MetaCyc_GHWG_3_MONOMER or MetaCyc_GHWG_971_MONOMER.
- a negatively supercoiled DNA ⇌ a relaxed DNA in the intracellular. MNXR20040_i (EC 5.99.1.2), encoded by MetaCyc_GHWG_10_MONOMER.
- H(+) + N-acetyl-D-glucosamine 6-phosphate + ADP ⇌ N-acetyl-beta-D-glucosamine + ATP in the intracellular. MNXR20567_i (EC 2.7.1.59), encoded by MetaCyc_GHWG_2265_MONOMER.
- glycine + L-tyrosine zwitterion + L-aspartate(1-) + L-lysinium(1+) + L-threonine zwitterion + L-isoleucine zwitterion + L-leucine zwitterion + L-valine zwitterion + L-argininium(1+) + L-asparagine zwitterion + glutamate(1-) + L-glutamine zwitterion + L-proline + L-histidine zwitterion + L-alanine zwitterion + L-serine + L-cysteine zwitterion + L-methionine zwitterion + L-phenylalanine + L-tryptophan zwitterion + AMP + GMP(3-) + CMP + UMP(2-) + dAMP + dGMP(2-) + dCMP(2-) + dTMP + glycogen + ATP → ADP + phosphate + biomass in the biomass. BIOMASS_REACTION, no gene assigned.
- ATP + long chain polyphosphate ⇌ long chain polyphosphate + ADP in the intracellular. MNXR20651_i (EC 2.7.4.1), encoded by MetaCyc_GHWG_1112_MONOMER.
- H2O + long chain polyphosphate ⇌ long chain polyphosphate + phosphate in the intracellular. MNXR20341_i (EC 3.6.1.11), encoded by MetaCyc_GHWG_1073_MONOMER.